One subsystem of MegaModel for ASV00594;seqs=30734;samples=210 from 1 members (ModelSEED/MicrobiomeNotebooks), a genome-scale metabolic model of [Eubacterium] siraeum DSM 15702: 7 reactions and 10 genes.
The model file names no subsystems; reactions are grouped by the subsystem or pathway that their identifiers have in BiGG, VMH, KEGG or MetaCyc, so a group may be only a fragment of its pathway.

reaction | equation | compartment | EC | gene rule | PMID
Alanine Racemase | L-alanine <=> D-alanine | cytosol | 5.1.1.1 | 428128.7.495.peg | -
D-alanine--D-alanine ligase (EC 6.3.2.4) | 2 D-alanine + ATP => D-Alanyl-D-alanine + ADP + proton + hydrogenphosphate | cytosol | 6.3.2.4 | 428128.7.peg.1167 or 428128.7.peg.1211 or 428128.7.peg.84 | -
Asparagine Synthase (Glutamine-Hydrolysing) | L-aspartate + ATP + L-glutamine + Water => L-asparagine + AMP + L-glutamate + proton + Diphosphate | cytosol | 6.3.5.4 | 428128.7.875_11.peg | -
L-Asparagine Amidohydrolase / Cyanoamino Acid Metabolism / Nitrogen Metabolism Ec:3.5.1.1 Ec:3.5.1.38 | L-asparagine + Water => L-aspartate + Ammonium | cytosol | 3.5.1.38 | 428128.7.718_16.peg | -
L-aspartate oxidase | O2 + L-aspartate + Water => Hydrogen peroxide + Oxaloacetate + Ammonium | cytosol | 1.4.3.16 | 428128.7.peg.216 | -
Aspartate Transaminase | 2-Oxoglutarate + L-aspartate <=> L-glutamate + Oxaloacetate | cytosol | 2.6.1.1 | 428128.7.1941.peg or 428128.7.355.peg | -
L-aspartase | L-aspartate => Fumarate + Ammonium | cytosol | 4.3.1.1 | 428128.7.peg.1945 | -

Subsystem: Alanine and Aspartate Metabolism